One subsystem of Lactobacillus murinus ASF361 (Tjmoutinho/Lactobacillus), a genome-scale metabolic model of Ligilactobacillus murinus ASF361: 4 reactions and 5 genes.
The model file names no subsystems; reactions are grouped by the subsystem or pathway that their identifiers have in BiGG, VMH, KEGG or MetaCyc, so a group may be only a fragment of its pathway.

reaction | equation | compartment | EC | gene rule | PMID
L-cysteinylglycine dipeptidase | H2O + Cys-Gly <-> Glycine + L-Cysteine | cytosol | 3.4.11.1, 3.4.11.2, 3.4.11.23 | 1235801_._4_._peg_._1896 or 1235801_._4_._peg_._172 | -
L-Glutamate:L-cysteine gamma-ligase (ADP-forming) | ATP + L-Glutamate + L-Cysteine -> ADP + Phosphate + H+ + gamma-Glutamylcysteine | cytosol | 6.3.2.2 | 1235801_._4_._peg_._1253 or 1235801_._4_._peg_._1556 | -
glutathione gamma-glutamylaminopeptidase | L-Glutamate + Cys-Gly -> H2O + GSH | cytosol | 2.3.2.2, 3.4.19.13 | - | -
Thiosulfate:thiol sulfurtransferase | 2 GSH + H2S2O3 <-> H+ + Sulfite + Oxidized glutathione + H2S | cytosol | 2.8.1.3 | 1235801_._4_._peg_._790 | -

Genes: 1235801_._4_._peg_._1253, 1235801_._4_._peg_._1556, 1235801_._4_._peg_._1896, 1235801_._4_._peg_._172, 1235801_._4_._peg_._790

Subsystem: Glutathione metabolism